One subsystem of AGORA2 Staphylococcus aureus 930918 3, a genome-scale metabolic model of Staphylococcus aureus 930918 3, version 2.01: 17 reactions and 16 genes.

- ATP + 5-Phospho-alpha-D-ribose 1-diphosphate => Diphosphate + 1-(5-Phosphoribosyl)-ATP in the cytosol. ATP phosphoribosyltransferase (EC 2.4.2.17), encoded by 452948.4.1944_2.peg. MetaNetX MNXR68424.
- H2O + 1-(5-Phosphoribosyl)-ATP => H+ + Diphosphate + 1-(5-Phosphoribosyl)-AMP in the cytosol. phosphoribosyl-ATP pyrophosphatase (EC 3.6.1.31), encoded by 452948.4.1936_5_4.peg. MetaNetX MNXR4426.
- H2O + 1-(5-Phosphoribosyl)-AMP => 1-(5-Phosphoribosyl)-5-[(5-phosphoribosylamino)methylideneamino]imidazole-4-carboxamide in the cytosol. phosphoribosyl-AMP cyclohydrolase (EC 3.5.4.19), encoded by 452948.4.1936_5_4.peg. MetaNetX MNXR4424.
- 1-(5-Phosphoribosyl)-5-[(5-phosphoribosylamino)methylideneamino]imidazole-4-carboxamide <=> 5-[(5-phospho-1-deoxyribulos-1-ylamino)methylideneamino]-1-(5-phosphoribosyl)imidazole-4-carboxamide in the cytosol. 1-(5-phosphoribosyl)-5-[(5-phosphoribosylamino)methylideneamino)imidazole-4-carboxamide isomerase (EC 5.3.1.16), encoded by 452948.4.1938_6.peg. MetaNetX MNXR4439.
- L-glutamine + 5-[(5-phospho-1-deoxyribulos-1-ylamino)methylideneamino]-1-(5-phosphoribosyl)imidazole-4-carboxamide => 5-Amino-1-(5-Phospho-D-ribosyl)imidazole-4-carboxamide + D-erythro-1-(Imidazol-4-yl)glycerol 3-phosphate + L-glutamate + H+ in the cytosol. Imidazole-glycerol-3-phosphate synthase (EC 2.4.2.-), encoded by 452948.4.1939_7.peg. MetaNetX MNXR31741.
- D-erythro-1-(Imidazol-4-yl)glycerol 3-phosphate => H2O + 3-(Imidazol-4-yl)-2-oxopropyl phosphate in the cytosol. imidazoleglycerol-phosphate dehydratase (EC 4.2.1.19), encoded by 452948.4.1940_8.peg. MetaNetX MNXR3090.
- 2-Oxoglutarate + L-Histidinol phosphate <=> L-glutamate + 3-(Imidazol-4-yl)-2-oxopropyl phosphate in the cytosol. Histidinol-phosphate aminotransferase (EC 2.6.1.9), encoded by SA930_RS10095 and SA930_RS10530. MetaNetX MNXR31722.
- H2O + L-Histidinol phosphate => L-Histidinol + phosphate in the cytosol. histidinol-phosphatase (EC 3.1.3.15), no gene assigned. MetaNetX MNXR2969.
- H2O + L-Histidinol + 2 NAD+ => 3 H+ + L-histidine + 2 NADH in the cytosol. histidinol dehydrogenase (EC 1.1.1.23), encoded by 452948.4.1942_15.peg. MetaNetX MNXR2968.
- L-histidine => Ammonium + Urocanate in the cytosol. Histidase (EC 4.3.1.3), encoded by SA930_RS04810. MetaNetX MNXR83116.
- H2O + Urocanate => 4-Imidazolone-5-propanoate in the cytosol. Urocanase (EC 4.2.1.49), encoded by SA930_RS06345. KEGG R02914; MetaNetX MNXR105150.
- 4-Imidazolone-5-propanoate + H2O => N-Formimidoyl-L-glutamate + H+ in the cytosol. Imidazolonepropionase (EC 3.5.2.7), encoded by SA930_RS06350. Rhea 23663; KEGG R02288; MetaNetX MNXR100896.
- N-Formimidoyl-L-glutamate + H2O + H+ => Formamide + L-glutamate in the cytosol. formimidoylglutamase (EC 3.5.3.8), encoded by SA930_RS06330. MetaNetX MNXR33152.
- L-Histidinol + NAD+ <=> H+ + L-Histidinal + NADH in the cytosol. L-histidinol:NAD+ oxidoreductase, encoded by SA930_RS10100. MetaNetX MNXR58251.
- H2O + L-Histidinal + NAD+ => 2 H+ + L-histidine + NADH in the cytosol. L-histidinal:NAD+ oxidoreductase, encoded by SA930_RS10100. MetaNetX MNXR59227.
- H2O + imidazole-4-acetaldehyde + NAD+ => 2 H+ + imidazol-4-ylacetate + NADH in the cytosol. Imidazole Acetaldeyde Dehydrogenase (EC 1.2.1.3), encoded by SA930_RS10660 or SA930_RS09430. Rhea 31062; KEGG R04065; MetaNetX MNXR95745.
- H2O + Indole-3-acetamide => indole-3-acetate + Ammonium in the cytosol. iad[c] amidohydrolase (EC 3.5.1.4), encoded by SA930_RS10225. MetaNetX MNXR81679.

Subsystem: Histidine metabolism